Cardiolipin Biosynthesis CL(i-12:0/a-25:0/a-13:0/i-24:0) (SMP0050772, PW051680)

Organism: Homo sapiens
Category: Disease

Description:
Cardiolipin (CL) is an important component of the inner mitochondrial membrane where it constitutes about 20% of the total lipid composition. It is essential for the optimal function of numerous enzymes that are involved in mitochondrial energy metabolism. (Wikipedia) Cardiolipin biosynthesis occurs mainly in the mitochondria, but there also exists an alternative synthesis route for CDP-diacylglycerol that takes place in the endoplasmic reticulum. This second route may supplement this pathway. All membrane-localized enzymes are coloured dark green in the image. First, dihydroxyacetone phosphate (or glycerone phosphate) from glycolysis is used by the cytosolic enzyme glycerol-3-phosphate dehydrogenase [NAD(+)] to synthesize sn-glycerol 3-phosphate. Second, the mitochondrial outer membrane enzyme glycerol-3-phosphate acyltransferase esterifies an acyl-group to the sn-1 position of sn-glycerol 3-phosphate to form 1-acyl-sn-glycerol 3-phosphate (lysophosphatidic acid or LPA). Third, the enzyme 1-acyl-sn-glycerol-3-phosphate acyltransferase converts LPA into phosphatidic acid (PA or 1,2-diacyl-sn-glycerol 3-phosphate) by esterifying an acyl-group to the sn-2 position of the glycerol backbone. PA is then transferred to the inner mitochondrial membrane to continue cardiolipin synthesis. Fourth, magnesium-dependent phosphatidate cytidylyltransferase catalyzes the conversion of PA into CDP-diacylglycerol. Fifth, CDP-diacylglycerol--glycerol-3-phosphate 3-phosphatidyltransferase synthesizes phosphatidylglycerophosphate (PGP). Sixth, phosphatidylglycerophosphatase and protein-tyrosine phosphatase dephosphorylates PGP to form phosphatidylglycerol (PG). Last, cardiolipin synthase catalyzes the synthesis of cardiolipin by transferring a phosphatidyl group from a second CDP-diacylglycerol to PG. It requires a divalent metal cation cofactor. Newly synthesized cardiolipins undergo remodeling, a process carried out by the enzyme tafazzin. A mutated tafazzin gene disrupts this post-synthetic remodeling and causes Barth syndrome (BTHS), an X-linked human disease (PMID: 16973164). BTHS patients seem to lack acyl specificity and consequently, many potential cardiolipin species can exist (PMID: 16226238).

Reactions and transport:
1. NADH + Dihydroxyacetone phosphate + Hydrogen Ion => NAD + Glycerol 3-phosphate; catalyst: Glycerol-3-phosphate dehydrogenase [NAD(+)], cytoplasmic (GPD1)
2. Isododecanoyl-CoA + Glycerol 3-phosphate => Coenzyme A + LPA(i-12:0/0:0); catalyst: Glycerol-3-phosphate acyltransferase 1, mitochondrial (GPAM)
3. LPA(i-12:0/0:0) + Anteisopentacosanoyl-CoA => Coenzyme A + PA(i-12:0/a-25:0); catalyst: 1-acyl-sn-glycerol-3-phosphate acyltransferase epsilon (AGPAT5)
4. PA(i-12:0/a-25:0) + Cytidine triphosphate => CDP-DG(i-12:0/a-25:0) + Pyrophosphate; catalyst: Phosphatidate cytidylyltransferase 2 (CDS2); EC 2.7.7.41
5. CDP-DG(i-12:0/a-25:0) + Glycerol 3-phosphate => Cytidine monophosphate + PGP(i-12:0/a-25:0); catalyst: CDP-diacylglycerol--glycerol-3-phosphate 3-phosphatidyltransferase, mitochondrial (PGS1); EC 2.7.8.5
6. Water + PGP(i-12:0/a-25:0) => PG(i-12:0/a-25:0) + Phosphate; catalyst: Phosphatidylglycerophosphatase and protein-tyrosine phosphatase 1 (PTPMT1)
7. PG(i-12:0/a-25:0) + CDP-DG(a-13:0/i-24:0) => Cytidine monophosphate + CL(i-12:0/a-25:0/a-13:0/i-24:0); catalyst: Cardiolipin synthase (CRLS1)

Linked pathways:
Glycolysis via Dihydroxyacetone phosphate

Proteins:
Phosphatidate cytidylyltransferase 2 (CDS2, O95674); Cardiolipin synthase (CRLS1, Q9UJA2); CDP-diacylglycerol--glycerol-3-phosphate 3-phosphatidyltransferase, mitochondrial (PGS1, Q32NB8); Glycerol-3-phosphate acyltransferase 1, mitochondrial (GPAM, Q9HCL2); Glycerol-3-phosphate dehydrogenase [NAD(+)], cytoplasmic (GPD1, P21695); Phosphatidylglycerophosphatase and protein-tyrosine phosphatase 1 (PTPMT1, Q8WUK0); 1-acyl-sn-glycerol-3-phosphate acyltransferase epsilon (AGPAT5, Q9NUQ2)

Metabolites:
Anteisopentacosanoyl-CoA; CDP-DG(a-13:0/i-24:0); CDP-DG(i-12:0/a-25:0); CL(i-12:0/a-25:0/a-13:0/i-24:0); Coenzyme A; Cytidine monophosphate; Cytidine triphosphate; Dihydroxyacetone phosphate; Glycerol 3-phosphate; Hydrogen Ion; Isododecanoyl-CoA; LPA(i-12:0/0:0); NAD; NADH; PA(i-12:0/a-25:0); PG(i-12:0/a-25:0); PGP(i-12:0/a-25:0); Phosphate; Pyrophosphate; Water

References:
PMID 16678169, PMID 21173190, PMID 22409430, PMID 18238778, PMID 16460752, PMID 24549054, PMID 7772607, PMID 14702039, PMID 17974005